One subsystem of Synechocystis sp. PCC 6803 (cnapy-org/metabolic-pathway-maps), a genome-scale metabolic model of Synechocystis sp. PCC 6803: 3 reactions and 4 genes.

1. Acetyl-CoA C-acetyltransferase, EC 2.3.1.9
   2 Acetyl-CoA -> Acetoacetyl-CoA + CoA  (cytosol)
   Genes: thl

2. Acetoacetyl CoA reductase, EC 1.1.1.36
   Acetoacetyl-CoA + H+ + NADPH -> (R)-3-Hydroxybutyryl-CoA + NADP+  (cytosol)
   Genes: fabG

3. PHB synthetasa
   (R)-3-Hydroxybutyryl-CoA + Growing PHB granule -> PHB granule + CoA  (cytosol)
   Genes: slr1829 and phbC

Genes: fabG, thl, slr1829, phbC

Subsystem: PHB byosynthesis